The Consensus Genome-Scale Metabolic Model of Yeast (ModelSEED/ModelSEEDDatabase): Meiosis - yeast
Organism: an organism or community that the file does not name
5 reactions and 22 genes.

1. adenylate cyclase (r_0147), EC 4.6.1.1
   ATP → 3',5'-cyclic AMP + diphosphate  (cytoplasm)
   Genes: COBRAProtein460 [CYR1]

2. D-fructose transport (r_1134)
   D-fructose [extracellular] + H+ [extracellular] → D-fructose [cytoplasm] + H+ [cytoplasm]
   Genes: COBRAProtein155 [HXT15] or COBRAProtein204 [HXT7] or COBRAProtein205 [HXT6] or COBRAProtein206 [HXT3] or COBRAProtein251 [HXT13] or COBRAProtein288 [HXT10] or COBRAProtein412 [HXT4] or COBRAProtein413 [HXT1] or COBRAProtein414 [HXT5] or COBRAProtein485 [HXT8] or COBRAProtein487 [HXT9] or COBRAProtein516 [HXT16] or COBRAProtein670 [HXT2] or COBRAProtein762 [HXT17] or COBRAProtein785 [HXT11]

3. D-galactose transport (r_1135)
   D-galactose [extracellular] + H+ [extracellular] → D-galactose [cytoplasm] + H+ [cytoplasm]
   Genes: COBRAProtein235 [STL1] or COBRAProtein288 [HXT10] or COBRAProtein487 [HXT9] or COBRAProtein595 [GAL2] or COBRAProtein746 [HXT14] or COBRAProtein785 [HXT11]

4. D-mannose transport (r_1139)
   D-mannose [extracellular] + H+ [extracellular] → D-mannose [cytoplasm] + H+ [cytoplasm]
   Genes: COBRAProtein155 [HXT15] or COBRAProtein204 [HXT7] or COBRAProtein205 [HXT6] or COBRAProtein206 [HXT3] or COBRAProtein251 [HXT13] or COBRAProtein288 [HXT10] or COBRAProtein412 [HXT4] or COBRAProtein413 [HXT1] or COBRAProtein414 [HXT5] or COBRAProtein485 [HXT8] or COBRAProtein487 [HXT9] or COBRAProtein516 [HXT16] or COBRAProtein670 [HXT2] or COBRAProtein762 [HXT17] or COBRAProtein785 [HXT11]

5. glucose transport (r_1166)
   D-glucose [extracellular] → D-glucose [cytoplasm]
   Genes: COBRAProtein155 [HXT15] or COBRAProtein156 [MPH2] or COBRAProtein204 [HXT7] or COBRAProtein205 [HXT6] or COBRAProtein206 [HXT3] or COBRAProtein235 [STL1] or COBRAProtein251 [HXT13] or COBRAProtein288 [HXT10] or COBRAProtein412 [HXT4] or COBRAProtein413 [HXT1] or COBRAProtein414 [HXT5] or COBRAProtein485 [HXT8] or COBRAProtein487 [HXT9] or COBRAProtein516 [HXT16] or COBRAProtein518 [MPH3] or COBRAProtein595 [GAL2] or COBRAProtein670 [HXT2] or COBRAProtein762 [HXT17] or COBRAProtein785 [HXT11] or COBRAProtein956 [CIN10]
   Evidence: PMID 10618490

Genes: COBRAProtein460, COBRAProtein155, COBRAProtein204, COBRAProtein205, COBRAProtein206, COBRAProtein251, COBRAProtein288, COBRAProtein412, COBRAProtein413, COBRAProtein414, COBRAProtein485, COBRAProtein487, COBRAProtein516, COBRAProtein670, COBRAProtein762, COBRAProtein785, COBRAProtein235, COBRAProtein595, COBRAProtein746, COBRAProtein156, COBRAProtein518, COBRAProtein956